One subsystem of Path2Models BMID000000140591, a genome-scale metabolic model of Liberibacter solanacearum (strain CLso-ZC1): 16 reactions and 9 genes.
The model assigns no subsystems; reactions are grouped by the KEGG pathway of their KEGG reaction, so a group may be only a fragment of its pathway. Arrows are two-way because the pipeline did not curate directions.

- H(+) + 2-methoxy-6-(all-trans-octaprenyl)phenol + S-adenosyl-L-homocysteine <-> S-adenosyl-L-methionine + 3-(all-trans-octaprenyl)benzene-1,2-diol in the intracellular. S-adenosyl-L-methionine:3-(all-trans-octaprenyl)benzene-1,2-diol 2-O-methyltransferase (EC 2.1.1.222, 2.1.1.64), encoded by ubiG or MetaCyc_GHHM_1000_MONOMER.
- 3-(all-trans-octaprenyl)benzene-1,2-diol + H2O + NADP(+) <-> H(+) + 2-octaprenylphenol + dioxygen + NADPH in the intracellular. R04987 (EC 1.14.13.-), encoded by ubiB or MetaCyc_GHHM_78_MONOMER.
- H(+) + 4-hydroxy-3-octaprenylbenzoate <-> CO(2) + 2-octaprenylphenol in the intracellular. 3-octaprenyl-4-hydroxybenzoate carboxy-lyase (EC 4.1.1.-), no gene assigned.
- H2O + NADP(+) + 2-Polyprenyl-6-hydroxyphenol <-> H(+) + dioxygen + 2-Polyprenylphenol + NADPH in the intracellular. 2-polyprenylphenol,NADPH:oxygen oxidoreductase (6-hydroxylating), encoded by ubiB.
- H2O + 2-Polyprenyl-6-methoxy-1,4-benzoquinone <-> dioxygen + 2-Polyprenyl-6-methoxyphenol in the intracellular. R08773 (EC 1.14.13.-), encoded by CKC_RS04765.
- H(+) + S-adenosyl-L-homocysteine + 2-Polyprenyl-6-methoxyphenol <-> S-adenosyl-L-methionine + 2-Polyprenyl-6-hydroxyphenol in the intracellular. S-adenosyl-L-methionine:3-polyprenylcatechol 1-O-methyltransferase (EC 2.1.1.222), encoded by ubiG.
- S-adenosyl-L-homocysteine + Ubiquinone <-> S-adenosyl-L-methionine + 2-Polyprenyl-3-methyl-5-hydroxy-6-methoxy-1,4-benzoquinone in the intracellular. R08781 (EC 2.1.1.114, 2.1.1.64), encoded by ubiG.
- H(+) + S-adenosyl-L-homocysteine + Ubiquinone-8 <-> S-adenosyl-L-methionine + 5-hydroxy-6-methoxy-3-methyl-2-octaprenyl-1,4-benzoquinone in the intracellular. R05614 (EC 2.1.1.64), encoded by ubiG.
- H(+) + Phylloquinone + S-adenosyl-L-homocysteine <-> S-adenosyl-L-methionine + demethylphylloquinone in the intracellular. R06859 (EC 2.1.1.163), encoded by ubiE.
- H(+) + S-adenosyl-L-homocysteine + Menaquinone <-> S-adenosyl-L-methionine + 2-Demethylmenaquinone in the intracellular. S-adenosyl-L-methione:demethylmenaquinone methyltransferase (EC 2.1.1.163), encoded by ubiE.
- S-adenosyl-L-homocysteine + 2-Polyprenyl-3-methyl-6-methoxy-1,4-benzoquinone <-> S-adenosyl-L-methionine + 2-Polyprenyl-6-methoxy-1,4-benzoquinone in the intracellular. R08774 (EC 2.1.1.201), encoded by ubiE.
- H(+) + S-adenosyl-L-homocysteine + 2-Octaprenyl-3-methyl-6-methoxy-1,4-benzoquinone <-> S-adenosyl-L-methionine + 6-methoxy-2-octaprenyl-1,4-benzoquinone in the intracellular. methyltransferase (EC 2.1.1.163, 2.1.1.201), encoded by ubiE.
- 2-methoxy-6-(all-trans-octaprenyl)phenol + dioxygen + NADPH <-> 6-methoxy-2-octaprenyl-1,4-benzoquinone + H2O + NADP(+) in the intracellular. R04989 (EC 1.14.13.-), encoded by CKC_RS04765.
- 2-oxoglutarate + L-tyrosine zwitterion <-> 3-(4-hydroxyphenyl)pyruvate + L-glutamate in the intracellular. L-tyrosine:2-oxoglutarate aminotransferase (EC 2.6.1.1, 2.6.1.5, 2.6.1.57, 2.6.1.9), encoded by CKC_RS00240.
- H(+) + diphosphate(3-) + 4-Hydroxy-3-polyprenylbenzoate <-> 4-hydroxybenzoate + all-trans-Polyprenyl diphosphate in the intracellular. Polyisopentenylpyrolinate:4-hydroxybenzoate nonaprenyltransferase (EC 2.5.1.-, 2.5.1.39), encoded by ubiA.
- 4-hydroxybenzoate + all-trans-Octaprenyl diphosphate <-> diphosphate(3-) + 4-hydroxy-3-octaprenylbenzoate in the intracellular. all-trans-octaprenyl-diphosphate:4-hydroxybenzoate 3-octaprenyltransferase (EC 2.5.1.-, 2.5.1.39), encoded by ubiA or MetaCyc_GHHM_914_MONOMER.

Subsystem: Ubiquinone and other terpenoid-quinone biosynthesis